One subsystem of Male whole body metabolic reconstruction, Harvey. (Digital-Metabolic-Twin-Centre/gpuGEM), a genome-scale metabolic model of Homo sapiens: 47122 reactions and 439 genes (part 101 of 230).
The model file names no subsystems; reactions are grouped by the subsystem or pathway that their identifiers have in BiGG, VMH, KEGG or MetaCyc, so a group may be only a fragment of its pathway.

reaction | equation | compartment | EC | gene rule | PMID
Retina_r1427 | Retina_h [cytosol] + Retina_his_L [cytosol] → Retina_h [mitochondrion] + Retina_his_L [mitochondrion] | several | - | SLC25A2 | -
Retina_r1454 | Retina_h [cytosol] + Retina_2obut [mitochondrion] → Retina_h [mitochondrion] + Retina_2obut [cytosol] | several | - | SLC16A7 or SLC16A1 | -
Retina_2OBUTt | Retina_h [extracellular space] + Retina_2obut [extracellular space] ⇌ Retina_h [cytosol] + Retina_2obut [cytosol] | several | - | SLC16A7 | -
Retina_r1455 | Retina_h [cytosol] + Retina_phe_L [cytosol] → Retina_h [mitochondrion] + Retina_phe_L [mitochondrion] | several | - | - | -
Retina_r2396 | Retina_h [cytosol] + Retina_orn [cytosol] + Retina_lys_L [mitochondrion] → Retina_h [mitochondrion] + Retina_lys_L [cytosol] + Retina_orn [mitochondrion] | several | - | SLC25A2 | -
Retina_LYStiDF | Retina_lys_L [extracellular space] ⇌ Retina_lys_L [cytosol] | several | - | SLC7A1 or SLC7A2 or SLC38A4 or SLC7A3 | -
Retina_KHte | Retina_h [cytosol] + Retina_k [extracellular space] ⇌ Retina_h [extracellular space] + Retina_k [cytosol] | several | - | - | -
Retina_r2073 | Retina_h [extracellular space] + Retina_zn2 [extracellular space] → Retina_h [cytosol] + Retina_zn2 [cytosol] | several | - | SLC11A1 | -
Retina_C06314t | Retina_h [cytosol] + Retina_C06314 [cytosol] ⇌ Retina_h [extracellular space] + Retina_C06314 [extracellular space] | several | - | - | -
Retina_FOLTle | Retina_h [extracellular space] + Retina_fol [extracellular space] → Retina_h [cytosol] + Retina_fol [cytosol] | several | - | SLC46A1 | -
Retina_FOLt2 | Retina_h2o [cytosol] + Retina_fol [extracellular space] ⇌ Retina_h2o [extracellular space] + Retina_fol [cytosol] | several | - | SLC19A1 or SLC19A1 | -
Retina_FOLt2le | Retina_fol [extracellular space] + Retina_oh1 [cytosol] ⇌ Retina_fol [cytosol] + Retina_oh1 [extracellular space] | several | - | - | -
Retina_T4HCINNMte | Retina_T4hcinnm [cytosol] + Retina_oh1 [extracellular space] ⇌ Retina_oh1 [cytosol] + Retina_T4hcinnm [extracellular space] | several | - | SLC22A11 | -
Retina_5MTHFt2 | Retina_h2o [cytosol] + Retina_5mthf [extracellular space] ⇌ Retina_h2o [extracellular space] + Retina_5mthf [cytosol] | several | - | SLC19A1 or SLC19A1 | -
Retina_5MTHFt | Retina_5mthf [extracellular space] ⇌ Retina_5mthf [cytosol] | several | - | FOLR1 or FOLR1 or FOLR1 or FOLR1 or FOLR3 or FOLR1 or FOLR1 | -
Retina_THFt2 | Retina_h2o [cytosol] + Retina_thf [extracellular space] ⇌ Retina_h2o [extracellular space] + Retina_thf [cytosol] | several | - | SLC19A1 or SLC19A1 | -
Retina_UREAt5 | Retina_h2o [extracellular space] + Retina_urea [extracellular space] ⇌ Retina_h2o [cytosol] + Retina_urea [cytosol] | several | - | SLC5A1 | -
Retina_ATPasel | Retina_h2o [cytosol] + Retina_atp [cytosol] → Retina_adp [cytosol] + Retina_pi [cytosol] + Retina_h [compartment l] | several | - | ((ATP6V0A4 and ATP6V0B and ATP6V0C and ATP6V0E1 and ATP6V0D2) or (ATP6V0A4 and ATP6V0B and ATP6V0C and ATP6V0E1 and ATP6V0D1) or (ATP6V0B and ATP6V0C and ATP6V0E1 and ATP6V0A1 and ATP6V0D2) or (ATP6V0B and ATP6V0C and ATP6V0E1 and ATP6V0A1 and ATP6V0D1) or (ATP6V0B and ATP6V0C and ATP6V0E1 and ATP6V0A4 and ATP6V0D2) or (ATP6V0B and ATP6V0C and ATP6V0E1 and TCIRG1 and ATP6V0D1) or (ATP6V0B and ATP6V0C and ATP6V0E1 and ATP6V0D2 and ATP6V0A4) or (ATP6V0B and ATP6V0C and ATP6V0E1 and ATP6V0D1 and ATP6V0A2) or (ATP6V0B and ATP6V0C and ATP6V0E1 and TCIRG1 and ATP6V0D2) or (ATP6V0B and ATP6V0C and ATP6V0E1 and ATP6V0A4 and ATP6V0D1) or (ATP6V0B and ATP6V0C and ATP6V0E1 and ATP6V0D2 and ATP6V0A2) or (ATP6V0B and ATP6V0C and ATP6V0E1 and ATP6V0D1 and ATP6V0A4) or (ATP6V0B and ATP6V0C and ATP6V0E1 and TCIRG1 and ATP6V0D2) or (ATP6V0B and ATP6V0C and ATP6V0E1 and TCIRG1 and ATP6V0D1)) and ((ATP6V1D and ATP6V1F and ATP6V1E1 and ATP6V1C2 and ATP6V1A and ATP6V1H and ATP6V1G1 and ATP6V1B2) or (ATP6V1D and ATP6V1F and ATP6V1G3 and ATP6V1C2 and ATP6V1B1 and ATP6V1E2 and ATP6V1H and ATP6V1A) or (ATP6V1D and ATP6V1H and ATP6V1F and ATP6V1G2 and ATP6V1E2 and ATP6V1A and ATP6V1B2 and ATP6V1C1) or (ATP6V1D and ATP6V1F and ATP6V1C2 and ATP6V1G2 and ATP6V1A and ATP6V1E2 and ATP6V1H and ATP6V1B2) or (ATP6V1D and ATP6V1F and ATP6V1G2 and ATP6V1H and ATP6V1E1 and ATP6V1C1 and ATP6V1A and ATP6V1B2) or (ATP6V1D and ATP6V1H and ATP6V1F and ATP6V1G2 and ATP6V1E1 and ATP6V1A and ATP6V1C1 and ATP6V1B2) or (ATP6V1D and ATP6V1H and ATP6V1F and ATP6V1G3 and ATP6V1E1 and ATP6V1B1 and ATP6V1A and ATP6V1C1) or (ATP6V1D and ATP6V1F and ATP6V1C2 and ATP6V1E2 and ATP6V1G3 and ATP6V1H and ATP6V1A and ATP6V1B2) or (ATP6V1D and ATP6V1F and ATP6V1G3 and ATP6V1E1 and ATP6V1B1 and ATP6V1A and ATP6V1H and ATP6V1C1) or (ATP6V1D and ATP6V1F and ATP6V1H and ATP6V1E1 and ATP6V1C2 and ATP6V1G2 and ATP6V1B1 and ATP6V1A) or (ATP6V1D and ATP6V1F and ATP6V1G2 and ATP6V1C1 and ATP6V1A and ATP6V1E2 and ATP6V1H and ATP6V1B2) or (ATP6V1D and ATP6V1H and ATP6V1F and ATP6V1A and ATP6V1E2 and ATP6V1G1 and ATP6V1C1 and ATP6V1B2) or (ATP6V1D and ATP6V1H and ATP6V1F and ATP6V1G2 and ATP6V1C2 and ATP6V1B1 and ATP6V1E2 and ATP6V1A) or (ATP6V1D and ATP6V1F and ATP6V1G2 and ATP6V1B1 and ATP6V1E1 and ATP6V1C1 and ATP6V1A and ATP6V1H) or (ATP6V1D and ATP6V1F and ATP6V1E2 and ATP6V1G3 and ATP6V1H and ATP6V1A and ATP6V1B2 and ATP6V1C1) or (ATP6V1D and ATP6V1H and ATP6V1F and ATP6V1G2 and ATP6V1E2 and ATP6V1C1 and ATP6V1A and ATP6V1B2) or (ATP6V1D and ATP6V1F and ATP6V1H and ATP6V1E1 and ATP6V1B1 and ATP6V1A and ATP6V1G3 and ATP6V1C1) or (ATP6V1D and ATP6V1H and ATP6V1F and ATP6V1G2 and ATP6V1E1 and ATP6V1C1 and ATP6V1B1 and ATP6V1A) or (ATP6V1D and ATP6V1F and ATP6V1E1 and ATP6V1A and ATP6V1H and ATP6V1G3 and ATP6V1C1 and ATP6V1B2) or (ATP6V1D and ATP6V1H and ATP6V1F and ATP6V1G2 and ATP6V1B1 and ATP6V1E2 and ATP6V1C1 and ATP6V1A) or (ATP6V1D and ATP6V1F and ATP6V1G2 and ATP6V1E2 and ATP6V1H and ATP6V1A and ATP6V1B2 and ATP6V1C1) or (ATP6V1D and ATP6V1H and ATP6V1F and ATP6V1B1 and ATP6V1A and ATP6V1E2 and ATP6V1G1 and ATP6V1C1) or (ATP6V1D and ATP6V1H and ATP6V1F and ATP6V1G2 and ATP6V1B1 and ATP6V1E2 and ATP6V1C1 and ATP6V1A) or (ATP6V1D and ATP6V1F and ATP6V1G3 and ATP6V1C2 and ATP6V1B1 and ATP6V1A and ATP6V1E2 and ATP6V1H) or (ATP6V1D and ATP6V1F and ATP6V1C2 and ATP6V1B1 and ATP6V1E2 and ATP6V1G3 and ATP6V1H and ATP6V1A) or (ATP6V1D and ATP6V1F and ATP6V1G2 and ATP6V1B1 and ATP6V1H and ATP6V1E1 and ATP6V1A and ATP6V1C1) or (ATP6V1D and ATP6V1H and ATP6V1F and ATP6V1G3 and ATP6V1E1 and ATP6V1C1 and ATP6V1A and ATP6V1B2) or (ATP6V1D and ATP6V1H and ATP6V1F and ATP6V1G3 and ATP6V1E2 and ATP6V1A and ATP6V1B2 and ATP6V1C1) or (ATP6V1D and ATP6V1F and ATP6V1G3 and ATP6V1E1 and ATP6V1A and ATP6V1H and ATP6V1C1 and ATP6V1B2) or (ATP6V1D and ATP6V1H and ATP6V1F and ATP6V1B1 and ATP6V1E2 and ATP6V1G3 and ATP6V1C1 and ATP6V1A) or (ATP6V1D and ATP6V1F and ATP6V1E2 and ATP6V1G3 and ATP6V1H and ATP6V1C1 and ATP6V1A and ATP6V1B2) or (ATP6V1D and ATP6V1F and ATP6V1C2 and ATP6V1G2 and ATP6V1B1 and ATP6V1E2 and ATP6V1H and ATP6V1A) or (ATP6V1D and ATP6V1H and ATP6V1F and ATP6V1G3 and ATP6V1E1 and ATP6V1C2 and ATP6V1A and ATP6V1B2) or (ATP6V1D and ATP6V1H and ATP6V1F and ATP6V1C2 and ATP6V1A and ATP6V1E2 and ATP6V1G1 and ATP6V1B2) or (ATP6V1D and ATP6V1F and ATP6V1C1 and ATP6V1G2 and ATP6V1A and ATP6V1E2 and ATP6V1H and ATP6V1B2) or (ATP6V1D and ATP6V1F and ATP6V1G3 and ATP6V1B1 and ATP6V1E2 and ATP6V1H and ATP6V1C1 and ATP6V1A) or (ATP6V1D and ATP6V1H and ATP6V1F and ATP6V1E1 and ATP6V1G2 and ATP6V1B1 and ATP6V1A and ATP6V1C1) or (ATP6V1D and ATP6V1F and ATP6V1H and ATP6V1G3 and ATP6V1E1 and ATP6V1C2 and ATP6V1A and ATP6V1B2) or (ATP6V1D and ATP6V1H and ATP6V1F and ATP6V1E1 and ATP6V1C1 and ATP6V1A and ATP6V1G3 and ATP6V1B2) or (ATP6V1D and ATP6V1H and ATP6V1F and ATP6V1G2 and ATP6V1E2 and ATP6V1C1 and ATP6V1A and ATP6V1B2) or (ATP6V1D and ATP6V1F and ATP6V1G2 and ATP6V1H and ATP6V1E1 and ATP6V1A and ATP6V1B2 and ATP6V1C1) or (ATP6V1D and ATP6V1F and ATP6V1G2 and ATP6V1E1 and ATP6V1C1 and ATP6V1A and ATP6V1H and ATP6V1B2) or (ATP6V1D and ATP6V1F and ATP6V1G2 and ATP6V1E2 and ATP6V1H and ATP6V1A and ATP6V1B2 and ATP6V1C1) or (ATP6V1D and ATP6V1F and ATP6V1G3 and ATP6V1E1 and ATP6V1C1 and ATP6V1A and ATP6V1H and ATP6V1B2) or (ATP6V1D and ATP6V1F and ATP6V1G3 and ATP6V1E2 and ATP6V1H and ATP6V1C1 and ATP6V1A and ATP6V1B2) or (ATP6V1D and ATP6V1F and ATP6V1E1 and ATP6V1C1 and ATP6V1A and ATP6V1H and ATP6V1G1 and ATP6V1B2) or (ATP6V1D and ATP6V1F and ATP6V1G2 and ATP6V1B1 and ATP6V1H and ATP6V1E1 and ATP6V1C1 and ATP6V1A) or (ATP6V1D and ATP6V1F and ATP6V1E1 and ATP6V1C2 and ATP6V1A and ATP6V1H and ATP6V1G3 and ATP6V1B2) or (ATP6V1D and ATP6V1H and ATP6V1F and ATP6V1E1 and ATP6V1C2 and ATP6V1A and ATP6V1G1 and ATP6V1B2) or (ATP6V1D and ATP6V1F and ATP6V1G3 and ATP6V1B1 and ATP6V1E2 and ATP6V1H and ATP6V1A and ATP6V1C1) or (ATP6V1D and ATP6V1F and ATP6V1H and ATP6V1G3 and ATP6V1E1 and ATP6V1B1 and ATP6V1A and ATP6V1C1) or (ATP6V1D and ATP6V1F and ATP6V1H and ATP6V1E1 and ATP6V1A and ATP6V1G3 and ATP6V1C1 and ATP6V1B2) or (ATP6V1D and ATP6V1F and ATP6V1A and ATP6V1E2 and ATP6V1H and ATP6V1G1 and ATP6V1C1 and ATP6V1B2) or (ATP6V1D and ATP6V1F and ATP6V1G2 and ATP6V1B1 and ATP6V1E2 and ATP6V1H and ATP6V1C1 and ATP6V1A) or (ATP6V1D and ATP6V1F and ATP6V1H and ATP6V1G3 and ATP6V1E1 and ATP6V1C1 and ATP6V1B1 and ATP6V1A) or (ATP6V1D and ATP6V1H and ATP6V1F and ATP6V1E1 and ATP6V1C2 and ATP6V1G2 and ATP6V1A and ATP6V1B2) or (ATP6V1D and ATP6V1F and ATP6V1G2 and ATP6V1B1 and ATP6V1H and ATP6V1E1 and ATP6V1A and ATP6V1C1) or (ATP6V1D and ATP6V1F and ATP6V1C2 and ATP6V1A and ATP6V1E2 and ATP6V1H and ATP6V1G1 and ATP6V1B2) or (ATP6V1D and ATP6V1H and ATP6V1F and ATP6V1E1 and ATP6V1C1 and ATP6V1A and ATP6V1G1 and ATP6V1B2) or (ATP6V1D and ATP6V1H and ATP6V1F and ATP6V1B1 and ATP6V1G3 and ATP6V1E1 and ATP6V1C1 and ATP6V1A) or (ATP6V1D and ATP6V1H and ATP6V1F and ATP6V1C1 and ATP6V1B1 and ATP6V1A and ATP6V1E2 and ATP6V1G1) or (ATP6V1D and ATP6V1F and ATP6V1E1 and ATP6V1C2 and ATP6V1B1 and ATP6V1A and ATP6V1H and ATP6V1G3) or (ATP6V1D and ATP6V1H and ATP6V1F and ATP6V1G2 and ATP6V1B1 and ATP6V1E2 and ATP6V1A and ATP6V1C1) or (ATP6V1D and ATP6V1H and ATP6V1F and ATP6V1C2 and ATP6V1B1 and ATP6V1A and ATP6V1E2 and ATP6V1G1) or (ATP6V1D and ATP6V1F and ATP6V1H and ATP6V1E1 and ATP6V1C2 and ATP6V1A and ATP6V1G3 and ATP6V1B2) or (ATP6V1D and ATP6V1F and ATP6V1C2 and ATP6V1A and ATP6V1E2 and ATP6V1H and ATP6V1G3 and ATP6V1B2) or (ATP6V1D and ATP6V1F and ATP6V1G2 and ATP6V1H and ATP6V1E1 and ATP6V1A and ATP6V1B2 and ATP6V1C1) or (ATP6V1D and ATP6V1F and ATP6V1G2 and ATP6V1H and ATP6V1E1 and ATP6V1C2 and ATP6V1A and ATP6V1B2) or (ATP6V1D and ATP6V1F and ATP6V1G3 and ATP6V1C2 and ATP6V1A and ATP6V1E2 and ATP6V1H and ATP6V1B2) or (ATP6V1D and ATP6V1F and ATP6V1E1 and ATP6V1C1 and ATP6V1A and ATP6V1H and ATP6V1G3 and ATP6V1B2) or (ATP6V1D and ATP6V1H and ATP6V1F and ATP6V1G3 and ATP6V1B1 and ATP6V1E2 and ATP6V1C1 and ATP6V1A) or (ATP6V1D and ATP6V1F and ATP6V1H and ATP6V1C2 and ATP6V1B1 and ATP6V1A and ATP6V1E2 and ATP6V1G1) or (ATP6V1D and ATP6V1H and ATP6V1F and ATP6V1E2 and ATP6V1G3 and ATP6V1A and ATP6V1B2 and ATP6V1C1) or (ATP6V1D and ATP6V1H and ATP6V1F and ATP6V1C2 and ATP6V1E2 and ATP6V1G3 and ATP6V1A and ATP6V1B2) or (ATP6V1D and ATP6V1F and ATP6V1B1 and ATP6V1G1 and ATP6V1H and ATP6V1E1 and ATP6V1C1 and ATP6V1A) or (ATP6V1D and ATP6V1H and ATP6V1F and ATP6V1E1 and ATP6V1C1 and ATP6V1B1 and ATP6V1A and ATP6V1G1) or (ATP6V1D and ATP6V1F and ATP6V1G2 and ATP6V1B1 and ATP6V1A and ATP6V1E2 and ATP6V1H and ATP6V1C1) or (ATP6V1D and ATP6V1F and ATP6V1H and ATP6V1G3 and ATP6V1E1 and ATP6V1C2 and ATP6V1B1 and ATP6V1A) or (ATP6V1D and ATP6V1F and ATP6V1B1 and ATP6V1G1 and ATP6V1H and ATP6V1E1 and ATP6V1A and ATP6V1C1) or (ATP6V1D and ATP6V1F and ATP6V1G1 and ATP6V1H and ATP6V1E1 and ATP6V1A and ATP6V1B2 and ATP6V1C1) or (ATP6V1D and ATP6V1F and ATP6V1E1 and ATP6V1C2 and ATP6V1B1 and ATP6V1A and ATP6V1H and ATP6V1G1) or (ATP6V1D and ATP6V1H and ATP6V1F and ATP6V1G2 and ATP6V1C2 and ATP6V1E2 and ATP6V1A and ATP6V1B2) or (ATP6V1D and ATP6V1F and ATP6V1E1 and ATP6V1C2 and ATP6V1G2 and ATP6V1B1 and ATP6V1A and ATP6V1H) or (ATP6V1D and ATP6V1F and ATP6V1B1 and ATP6V1E2 and ATP6V1G3 and ATP6V1H and ATP6V1A and ATP6V1C1) or (ATP6V1D and ATP6V1F and ATP6V1B1 and ATP6V1G3 and ATP6V1E1 and ATP6V1C1 and ATP6V1A and ATP6V1H) or (ATP6V1D and ATP6V1H and ATP6V1F and ATP6V1G3 and ATP6V1C2 and ATP6V1B1 and ATP6V1E2 and ATP6V1A) or (ATP6V1D and ATP6V1H and ATP6V1F and ATP6V1E1 and ATP6V1B1 and ATP6V1A and ATP6V1G3 and ATP6V1C1) or (ATP6V1D and ATP6V1H and ATP6V1F and ATP6V1G3 and ATP6V1E2 and ATP6V1C1 and ATP6V1A and ATP6V1B2) or (ATP6V1D and ATP6V1F and ATP6V1E1 and ATP6V1B1 and ATP6V1A and ATP6V1H and ATP6V1G1 and ATP6V1C1) or (ATP6V1D and ATP6V1F and ATP6V1G2 and ATP6V1C2 and ATP6V1B1 and ATP6V1E2 and ATP6V1H and ATP6V1A) or (ATP6V1D and ATP6V1F and ATP6V1H and ATP6V1E1 and ATP6V1C1 and ATP6V1A and ATP6V1G3 and ATP6V1B2) or (ATP6V1D and ATP6V1F and ATP6V1C2 and ATP6V1G2 and ATP6V1E2 and ATP6V1H and ATP6V1A and ATP6V1B2) or (ATP6V1D and ATP6V1F and ATP6V1G2 and ATP6V1B1 and ATP6V1E2 and ATP6V1H and ATP6V1A and ATP6V1C1) or (ATP6V1D and ATP6V1H and ATP6V1F and ATP6V1E1 and ATP6V1A and ATP6V1G1 and ATP6V1C1 and ATP6V1B2) or (ATP6V1D and ATP6V1F and ATP6V1G2 and ATP6V1B1 and ATP6V1A and ATP6V1E2 and ATP6V1H and ATP6V1C1) or (ATP6V1D and ATP6V1F and ATP6V1G2 and ATP6V1B1 and ATP6V1H and ATP6V1E1 and ATP6V1C1 and ATP6V1A) or (ATP6V1D and ATP6V1H and ATP6V1F and ATP6V1G2 and ATP6V1E1 and ATP6V1C1 and ATP6V1A and ATP6V1B2) or (ATP6V1D and ATP6V1F and ATP6V1G2 and ATP6V1H and ATP6V1E1 and ATP6V1C1 and ATP6V1A and ATP6V1B2) or (ATP6V1D and ATP6V1F and ATP6V1G3 and ATP6V1C1 and ATP6V1A and ATP6V1E2 and ATP6V1H and ATP6V1B2) or (ATP6V1D and ATP6V1H and ATP6V1F and ATP6V1G3 and ATP6V1E1 and ATP6V1A and ATP6V1C1 and ATP6V1B2) or (ATP6V1D and ATP6V1F and ATP6V1G2 and ATP6V1C2 and ATP6V1A and ATP6V1E2 and ATP6V1H and ATP6V1B2) or (ATP6V1D and ATP6V1F and ATP6V1G3 and ATP6V1E2 and ATP6V1H and ATP6V1A and ATP6V1B2 and ATP6V1C1) or (ATP6V1D and ATP6V1F and ATP6V1G2 and ATP6V1E1 and ATP6V1A and ATP6V1H and ATP6V1B2 and ATP6V1C1) or (ATP6V1D and ATP6V1F and ATP6V1G2 and ATP6V1B1 and ATP6V1E1 and ATP6V1A and ATP6V1H and ATP6V1C1) or (ATP6V1D and ATP6V1F and ATP6V1H and ATP6V1C2 and ATP6V1A and ATP6V1E2 and ATP6V1G1 and ATP6V1B2) or (ATP6V1D and ATP6V1F and ATP6V1G3 and ATP6V1C1 and ATP6V1B1 and ATP6V1A and ATP6V1E2 and ATP6V1H) or (ATP6V1D and ATP6V1H and ATP6V1F and ATP6V1G2 and ATP6V1B1 and ATP6V1E2 and ATP6V1A and ATP6V1C1) or (ATP6V1D and ATP6V1F and ATP6V1G3 and ATP6V1A and ATP6V1E2 and ATP6V1H and ATP6V1C1 and ATP6V1B2) or (ATP6V1D and ATP6V1F and ATP6V1G3 and ATP6V1E1 and ATP6V1C1 and ATP6V1B1 and ATP6V1A and ATP6V1H) or (ATP6V1D and ATP6V1H and ATP6V1F and ATP6V1G3 and ATP6V1E1 and ATP6V1C2 and ATP6V1B1 and ATP6V1A) or (ATP6V1D and ATP6V1F and ATP6V1H and ATP6V1G3 and ATP6V1E1 and ATP6V1A and ATP6V1C1 and ATP6V1B2) or (ATP6V1D and ATP6V1H and ATP6V1F and ATP6V1G2 and ATP6V1E2 and ATP6V1A and ATP6V1B2 and ATP6V1C1) or (ATP6V1D and ATP6V1F and ATP6V1H and ATP6V1B1 and ATP6V1A and ATP6V1E2 and ATP6V1G1 and ATP6V1C1) or (ATP6V1D and ATP6V1F and ATP6V1H and ATP6V1G3 and ATP6V1E1 and ATP6V1C1 and ATP6V1A and ATP6V1B2) or (ATP6V1D and ATP6V1F and ATP6V1E1 and ATP6V1C2 and ATP6V1G2 and ATP6V1A and ATP6V1H and ATP6V1B2) or (ATP6V1D and ATP6V1F and ATP6V1C1 and ATP6V1G2 and ATP6V1B1 and ATP6V1A and ATP6V1E2 and ATP6V1H) or (ATP6V1D and ATP6V1H and ATP6V1F and ATP6V1G3 and ATP6V1C2 and ATP6V1E2 and ATP6V1A and ATP6V1B2) or (ATP6V1D and ATP6V1F and ATP6V1H and ATP6V1E1 and ATP6V1C2 and ATP6V1B1 and ATP6V1A and ATP6V1G3) or (ATP6V1D and ATP6V1H and ATP6V1F and ATP6V1E1 and ATP6V1C2 and ATP6V1B1 and ATP6V1A and ATP6V1G1) or (ATP6V1D and ATP6V1F and ATP6V1C1 and ATP6V1A and ATP6V1E2 and ATP6V1H and ATP6V1G3 and ATP6V1B2) or (ATP6V1D and ATP6V1F and ATP6V1E1 and ATP6V1A and ATP6V1H and ATP6V1G1 and ATP6V1C1 and ATP6V1B2) or (ATP6V1D and ATP6V1H and ATP6V1F and ATP6V1G2 and ATP6V1E1 and ATP6V1B1 and ATP6V1A and ATP6V1C1) or (ATP6V1D and ATP6V1F and ATP6V1G2 and ATP6V1H and ATP6V1E1 and ATP6V1C2 and ATP6V1B1 and ATP6V1A) or (ATP6V1D and ATP6V1F and ATP6V1C1 and ATP6V1A and ATP6V1E2 and ATP6V1H and ATP6V1G1 and ATP6V1B2) or (ATP6V1D and ATP6V1F and ATP6V1B1 and ATP6V1A and ATP6V1E2 and ATP6V1H and ATP6V1G1 and ATP6V1C1) or (ATP6V1D and ATP6V1F and ATP6V1G2 and ATP6V1E2 and ATP6V1H and ATP6V1C1 and ATP6V1A and ATP6V1B2) or (ATP6V1D and ATP6V1H and ATP6V1F and ATP6V1E1 and ATP6V1C2 and ATP6V1G2 and ATP6V1B1 and ATP6V1A) or (ATP6V1D and ATP6V1H and ATP6V1F and ATP6V1E2 and ATP6V1G3 and ATP6V1C1 and ATP6V1A and ATP6V1B2) or (ATP6V1D and ATP6V1F and ATP6V1E1 and ATP6V1B1 and ATP6V1A and ATP6V1H and ATP6V1G3 and ATP6V1C1) or (ATP6V1D and ATP6V1H and ATP6V1F and ATP6V1C1 and ATP6V1A and ATP6V1E2 and ATP6V1G1 and ATP6V1B2) or (ATP6V1D and ATP6V1F and ATP6V1G2 and ATP6V1E1 and ATP6V1C1 and ATP6V1A and ATP6V1H and ATP6V1B2) or (ATP6V1D and ATP6V1F and ATP6V1G1 and ATP6V1H and ATP6V1E1 and ATP6V1C1 and ATP6V1A and ATP6V1B2) or (ATP6V1D and ATP6V1H and ATP6V1F and ATP6V1E1 and ATP6V1C1 and ATP6V1G2 and ATP6V1B1 and ATP6V1A) or (ATP6V1D and ATP6V1F and ATP6V1G3 and ATP6V1B1 and ATP6V1A and ATP6V1E2 and ATP6V1H and ATP6V1C1) or (ATP6V1D and ATP6V1F and ATP6V1G3 and ATP6V1E1 and ATP6V1C2 and ATP6V1A and ATP6V1H and ATP6V1B2) or (ATP6V1D and ATP6V1F and ATP6V1G2 and ATP6V1A and ATP6V1E2 and ATP6V1H and ATP6V1C1 and ATP6V1B2) or (ATP6V1D and ATP6V1F and ATP6V1G2 and ATP6V1C2 and ATP6V1E2 and ATP6V1H and ATP6V1A and ATP6V1B2) or (ATP6V1D and ATP6V1F and ATP6V1H and ATP6V1C1 and ATP6V1B1 and ATP6V1A and ATP6V1E2 and ATP6V1G1) or (ATP6V1D and ATP6V1H and ATP6V1F and ATP6V1E1 and ATP6V1C2 and ATP6V1A and ATP6V1G3 and ATP6V1B2) or (ATP6V1D and ATP6V1H and ATP6V1F and ATP6V1C2 and ATP6V1G2 and ATP6V1B1 and ATP6V1E2 and ATP6V1A) or (ATP6V1D and ATP6V1F and ATP6V1G2 and ATP6V1E1 and ATP6V1A and ATP6V1H and ATP6V1B2 and ATP6V1C1) or (ATP6V1D and ATP6V1F and ATP6V1G2 and ATP6V1C2 and ATP6V1B1 and ATP6V1A and ATP6V1E2 and ATP6V1H) or (ATP6V1D and ATP6V1F and ATP6V1H and ATP6V1E1 and ATP6V1C2 and ATP6V1A and ATP6V1G1 and ATP6V1B2) or (ATP6V1D and ATP6V1F and ATP6V1C2 and ATP6V1G2 and ATP6V1B1 and ATP6V1A and ATP6V1E2 and ATP6V1H) or (ATP6V1D and ATP6V1H and ATP6V1F and ATP6V1C2 and ATP6V1G2 and ATP6V1E2 and ATP6V1A and ATP6V1B2) or (ATP6V1D and ATP6V1F and ATP6V1B1 and ATP6V1E2 and ATP6V1G3 and ATP6V1H and ATP6V1C1 and ATP6V1A) or (ATP6V1D and ATP6V1F and ATP6V1H and ATP6V1E1 and ATP6V1C2 and ATP6V1G2 and ATP6V1A and ATP6V1B2) or (ATP6V1D and ATP6V1F and ATP6V1G2 and ATP6V1E1 and ATP6V1C2 and ATP6V1B1 and ATP6V1A and ATP6V1H) or (ATP6V1D and ATP6V1H and ATP6V1F and ATP6V1E1 and ATP6V1C1 and ATP6V1G2 and ATP6V1A and ATP6V1B2) or (ATP6V1D and ATP6V1F and ATP6V1H and ATP6V1A and ATP6V1E2 and ATP6V1G1 and ATP6V1C1 and ATP6V1B2) or (ATP6V1D and ATP6V1F and ATP6V1G2 and ATP6V1E2 and ATP6V1H and ATP6V1C1 and ATP6V1A and ATP6V1B2) or (ATP6V1D and ATP6V1F and ATP6V1G2 and ATP6V1B1 and ATP6V1E2 and ATP6V1H and ATP6V1A and ATP6V1C1) or (ATP6V1D and ATP6V1F and ATP6V1G2 and ATP6V1B1 and ATP6V1E2 and ATP6V1H and ATP6V1C1 and ATP6V1A) or (ATP6V1D and ATP6V1F and ATP6V1C1 and ATP6V1B1 and ATP6V1A and ATP6V1E2 and ATP6V1H and ATP6V1G3) or (ATP6V1D and ATP6V1F and ATP6V1G2 and ATP6V1E1 and ATP6V1C2 and ATP6V1A and ATP6V1H and ATP6V1B2) or (ATP6V1D and ATP6V1F and ATP6V1H and ATP6V1C1 and ATP6V1A and ATP6V1E2 and ATP6V1G1 and ATP6V1B2) or (ATP6V1D and ATP6V1F and ATP6V1G3 and ATP6V1C2 and ATP6V1E2 and ATP6V1H and ATP6V1A and ATP6V1B2) or (ATP6V1D and ATP6V1F and ATP6V1C1 and ATP6V1B1 and ATP6V1A and ATP6V1E2 and ATP6V1H and ATP6V1G1) or (ATP6V1D and ATP6V1F and ATP6V1E1 and ATP6V1C1 and ATP6V1B1 and ATP6V1A and ATP6V1H and ATP6V1G1) or (ATP6V1D and ATP6V1H and ATP6V1F and ATP6V1G2 and ATP6V1E1 and ATP6V1C2 and ATP6V1B1 and ATP6V1A) or (ATP6V1D and ATP6V1F and ATP6V1C2 and ATP6V1B1 and ATP6V1A and ATP6V1E2 and ATP6V1H and ATP6V1G1) or (ATP6V1D and ATP6V1F and ATP6V1G3 and ATP6V1E1 and ATP6V1C2 and ATP6V1B1 and ATP6V1A and ATP6V1H) or (ATP6V1D and ATP6V1F and ATP6V1G2 and ATP6V1B1 and ATP6V1E1 and ATP6V1A and ATP6V1H and ATP6V1C1) or (ATP6V1D and ATP6V1H and ATP6V1F and ATP6V1E1 and ATP6V1G2 and ATP6V1A and ATP6V1C1 and ATP6V1B2) or (ATP6V1D and ATP6V1H and ATP6V1F and ATP6V1B1 and ATP6V1E2 and ATP6V1G3 and ATP6V1A and ATP6V1C1) or (ATP6V1D and ATP6V1F and ATP6V1G2 and ATP6V1A and ATP6V1E2 and ATP6V1H and ATP6V1C1 and ATP6V1B2) or (ATP6V1D and ATP6V1H and ATP6V1F and ATP6V1C2 and ATP6V1B1 and ATP6V1E2 and ATP6V1G3 and ATP6V1A) or (ATP6V1D and ATP6V1H and ATP6V1F and ATP6V1G3 and ATP6V1B1 and ATP6V1E2 and ATP6V1A and ATP6V1C1) or (ATP6V1D and ATP6V1F and ATP6V1A and ATP6V1E2 and ATP6V1H and ATP6V1G3 and ATP6V1C1 and ATP6V1B2) or (ATP6V1D and ATP6V1F and ATP6V1G2 and ATP6V1C1 and ATP6V1B1 and ATP6V1A and ATP6V1E2 and ATP6V1H) or (ATP6V1D and ATP6V1H and ATP6V1F and ATP6V1E1 and ATP6V1C2 and ATP6V1B1 and ATP6V1A and ATP6V1G3) or (ATP6V1D and ATP6V1H and ATP6V1F and ATP6V1E1 and ATP6V1B1 and ATP6V1A and ATP6V1G1 and ATP6V1C1) or (ATP6V1D and ATP6V1H and ATP6V1F and ATP6V1E1 and ATP6V1A and ATP6V1G3 and ATP6V1C1 and ATP6V1B2) or (ATP6V1D and ATP6V1F and ATP6V1H and ATP6V1E1 and ATP6V1C2 and ATP6V1B1 and ATP6V1A and ATP6V1G1) or (ATP6V1D and ATP6V1F and ATP6V1B1 and ATP6V1A and ATP6V1E2 and ATP6V1H and ATP6V1G3 and ATP6V1C1) or (ATP6V1D and ATP6V1F and ATP6V1C2 and ATP6V1B1 and ATP6V1A and ATP6V1E2 and ATP6V1H and ATP6V1G3) or (ATP6V1D and ATP6V1H and ATP6V1F and ATP6V1G3 and ATP6V1E1 and ATP6V1C1 and ATP6V1B1 and ATP6V1A) or (ATP6V1D and ATP6V1F and ATP6V1G2 and ATP6V1B1 and ATP6V1E1 and ATP6V1C1 and ATP6V1A and ATP6V1H) or (ATP6V1D and ATP6V1H and ATP6V1F and ATP6V1G2 and ATP6V1E1 and ATP6V1C2 and ATP6V1A and ATP6V1B2) or (ATP6V1D and ATP6V1F and ATP6V1B1 and ATP6V1G3 and ATP6V1H and ATP6V1E1 and ATP6V1C1 and ATP6V1A)) | -
Retina_FUMtm | Retina_pi [mitochondrion] + Retina_fum [cytosol] ⇌ Retina_pi [cytosol] + Retina_fum [mitochondrion] | several | - | SLC25A10 | -
Retina_PIter | Retina_pi [endoplasmic reticulum] ⇌ Retina_pi [cytosol] | several | - | SLC37A4 | -
Retina_r0885 | Retina_pi [mitochondrion] + Retina_gthrd [cytosol] ⇌ Retina_pi [cytosol] + Retina_gthrd [mitochondrion] | several | - | SLC25A10 | -
Retina_r2520 | Retina_akg [mitochondrion] + Retina_gthrd [cytosol] ⇌ Retina_akg [cytosol] + Retina_gthrd [mitochondrion] | several | - | SLC25A11 | -
Retina_2OXOADPTm | Retina_akg [mitochondrion] + Retina_2oxoadp [cytosol] ⇌ Retina_akg [cytosol] + Retina_2oxoadp [mitochondrion] | several | - | SLC25A21 | -
Retina_r2105 | Retina_akg [extracellular space] + Retina_lac_L [cytosol] ⇌ Retina_akg [cytosol] + Retina_lac_L [extracellular space] | several | - | SLC16A1 | -
Retina_r2373 | Retina_akg [cytosol] + Retina_cit [mitochondrion] ⇌ Retina_akg [mitochondrion] + Retina_cit [cytosol] | several | - | SLC25A1 | -
Retina_AKGMALtm | Retina_akg [mitochondrion] + Retina_mal_L [cytosol] ⇌ Retina_akg [cytosol] + Retina_mal_L [mitochondrion] | several | - | SLC25A11 or SLC25A10 | -
Retina_2OXOADPt | Retina_2oxoadp [cytosol] + Retina_akg [extracellular space] ⇌ Retina_akg [cytosol] + Retina_2oxoadp [extracellular space] | several | - | - | -
Retina_r0819 | Retina_akg [cytosol] + Retina_succ [mitochondrion] ⇌ Retina_akg [mitochondrion] + Retina_succ [cytosol] | several | - | SLC25A10 | -
Retina_r1147 | Retina_akg [cytosol] + Retina_icit [mitochondrion] ⇌ Retina_akg [mitochondrion] + Retina_icit [cytosol] | several | - | SLC25A1 | -
Retina_r0913 | Retina_icit [mitochondrion] + Retina_mal_L [cytosol] ⇌ Retina_mal_L [mitochondrion] + Retina_icit [cytosol] | several | - | SLC25A1 | -
Retina_r1148 | Retina_akg [cytosol] + Retina_icit [compartment x] ⇌ Retina_icit [cytosol] + Retina_akg [compartment x] | several | - | - | -
Retina_CITtam | Retina_cit [cytosol] + Retina_mal_L [mitochondrion] ⇌ Retina_cit [mitochondrion] + Retina_mal_L [cytosol] | several | - | SLC25A1 | -
Retina_HMR_4957 | Retina_cit [mitochondrion] → Retina_cit [cytosol] | several | - | - | -
Retina_CITt4_4 | 4 Retina_na1 [extracellular space] + Retina_cit [extracellular space] ⇌ 4 Retina_na1 [cytosol] + Retina_cit [cytosol] | several | - | SLC13A5 | -
Retina_2HCO3_NAt | 2 Retina_hco3 [extracellular space] + Retina_na1 [extracellular space] ⇌ 2 Retina_hco3 [cytosol] + Retina_na1 [cytosol] | several | - | SLC4A5 or SLC4A4 or SLC4A5 or SLC4A5 or SLC4A5 | -
Retina_CHOLATEt | Retina_hco3 [cytosol] + Retina_cholate [extracellular space] ⇌ Retina_hco3 [extracellular space] + Retina_cholate [cytosol] | several | - | SLCO1A2 or SLCO1B1 | -
Retina_r2139 | Retina_hco3 [cytosol] + Retina_cholate [extracellular space] + Retina_gthrd [cytosol] ⇌ Retina_hco3 [extracellular space] + Retina_cholate [cytosol] + Retina_gthrd [extracellular space] | several | - | SLCO1A2 | -
Retina_r2193 | Retina_hco3 [cytosol] + Retina_bilirub [extracellular space] + Retina_gthrd [cytosol] ⇌ Retina_hco3 [extracellular space] + Retina_bilirub [cytosol] + Retina_gthrd [extracellular space] | several | - | SLCO1A2 | -
Retina_BILIRUBtr | Retina_bilirub [cytosol] ⇌ Retina_bilirub [endoplasmic reticulum] | several | - | - | -
Retina_r2312 | Retina_hco3 [cytosol] + Retina_gthrd [cytosol] + Retina_dopa [extracellular space] ⇌ Retina_hco3 [extracellular space] + Retina_dopa [cytosol] + Retina_gthrd [extracellular space] | several | - | SLCO1A2 | -
Retina_DOPAENT4tc | Retina_h [extracellular space] + Retina_dopa [extracellular space] ⇌ Retina_h [cytosol] + Retina_dopa [cytosol] | several | - | SLC29A4 | -
Retina_L_LACt2r | Retina_h [extracellular space] + Retina_lac_L [extracellular space] ⇌ Retina_h [cytosol] + Retina_lac_L [cytosol] | several | - | SLC16A7 or SLC16A8 or SLC16A1 or SLC16A3 or BSG | -
Retina_NAt3_1 | Retina_h [extracellular space] + Retina_na1 [cytosol] ⇌ Retina_h [cytosol] + Retina_na1 [extracellular space] | several | - | SLC9A7 or SLC9A8 | -
Retina_PIt6b | Retina_h [extracellular space] + Retina_pi [extracellular space] ⇌ Retina_h [cytosol] + Retina_pi [cytosol] | several | - | - | -
Retina_PHPYRte | Retina_h [extracellular space] + Retina_phpyr [extracellular space] ⇌ Retina_h [cytosol] + Retina_phpyr [cytosol] | several | - | SLC16A1 or SLC16A7 or SLC16A3 | -
Retina_3AIBt1 | Retina_h [extracellular space] + Retina_3aib [extracellular space] ⇌ Retina_h [cytosol] + Retina_3aib [cytosol] | several | - | - | -
Retina_HMR_5101 | Retina_h [cytosol] + Retina_gln_L [cytosol] → Retina_h [mitochondrion] + Retina_gln_L [mitochondrion] | several | - | - | -
Retina_Kt3g | Retina_h [Golgi apparatus] + Retina_k [cytosol] ⇌ Retina_h [cytosol] + Retina_k [Golgi apparatus] | several | - | SLC9A7 or SLC9A8 | -
Retina_r2395 | Retina_h [cytosol] + Retina_lys_L [mitochondrion] + Retina_arg_L [cytosol] → Retina_h [mitochondrion] + Retina_lys_L [cytosol] + Retina_arg_L [mitochondrion] | several | - | SLC25A2 | -
Retina_BALABETAtc2 | Retina_h [extracellular space] + Retina_cala [extracellular space] ⇌ Retina_h [cytosol] + Retina_cala [cytosol] | several | - | - | -
Retina_CALAtr | Retina_cala [extracellular space] ⇌ Retina_cala [cytosol] | several | - | - | -
Retina_4TMEABUTNt2 | Retina_h [cytosol] + Retina_4tmeabutn [cytosol] ⇌ Retina_h [extracellular space] + Retina_4tmeabutn [extracellular space] | several | - | - | -
Retina_5AOPt2 | Retina_h [extracellular space] + Retina_5aop [extracellular space] → Retina_h [cytosol] + Retina_5aop [cytosol] | several | - | - | -
Retina_5AOPtm | Retina_5aop [cytosol] ⇌ Retina_5aop [mitochondrion] | several | - | - | -
Retina_GALt2_2 | 2 Retina_h [extracellular space] + Retina_gal [extracellular space] ⇌ 2 Retina_h [cytosol] + Retina_gal [cytosol] | several | - | SLC5A1 | -
Retina_TYMte2 | Retina_h [cytosol] + Retina_tym [cytosol] ⇌ Retina_h [extracellular space] + Retina_tym [extracellular space] | several | - | SLC29A4 | -
Retina_ACNAMt2 | Retina_h [extracellular space] + Retina_acnam [extracellular space] → Retina_h [cytosol] + Retina_acnam [cytosol] | several | - | - | -
Retina_GLYt2r | Retina_h [extracellular space] + Retina_gly [extracellular space] ⇌ Retina_h [cytosol] + Retina_gly [cytosol] | several | - | SLC36A2 or SLC36A1 | -
Retina_GLYtm | Retina_gly [cytosol] ⇌ Retina_gly [mitochondrion] | several | - | - | -
Retina_r1544 | Retina_gln_L [cytosol] + Retina_gly [extracellular space] ⇌ Retina_gln_L [extracellular space] + Retina_gly [cytosol] | several | - | SLC7A5 | -
Retina_ALADGLNexR | Retina_ala_D [extracellular space] + Retina_gln_L [cytosol] ⇌ Retina_ala_D [cytosol] + Retina_gln_L [extracellular space] | several | - | SLC7A10 and SLC3A2 | -
Retina_CYSGLUexR | Retina_cys_L [extracellular space] + Retina_gln_L [cytosol] ⇌ Retina_cys_L [cytosol] + Retina_gln_L [extracellular space] | several | - | (SLC3A2 and SLC7A10) or (SLC7A5 and SLC3A2) | -
Retina_CYStec | Retina_cys_L [extracellular space] ⇌ Retina_cys_L [cytosol] | several | - | SLC43A2 | -
Retina_r1564 | Retina_ala_L [extracellular space] + Retina_cys_L [cytosol] ⇌ Retina_ala_L [cytosol] + Retina_cys_L [extracellular space] | several | - | SLC7A5 | -
Retina_r1559 | Retina_ala_L [extracellular space] + Retina_ser_L [cytosol] ⇌ Retina_ala_L [cytosol] + Retina_ser_L [extracellular space] | several | - | SLC7A5 | -
Retina_r1560 | Retina_ala_L [extracellular space] + Retina_met_L [cytosol] ⇌ Retina_ala_L [cytosol] + Retina_met_L [extracellular space] | several | - | SLC7A5 | -
Retina_r1561 | Retina_ala_L [extracellular space] + Retina_trp_L [cytosol] ⇌ Retina_ala_L [cytosol] + Retina_trp_L [extracellular space] | several | - | SLC7A5 | -
Retina_r1562 | Retina_ala_L [extracellular space] + Retina_phe_L [cytosol] ⇌ Retina_ala_L [cytosol] + Retina_phe_L [extracellular space] | several | - | SLC7A5 | -
Retina_r1563 | Retina_ala_L [extracellular space] + Retina_tyr_L [cytosol] ⇌ Retina_ala_L [cytosol] + Retina_tyr_L [extracellular space] | several | - | SLC7A5 | -
Retina_r1565 | Retina_ala_L [extracellular space] + Retina_leu_L [cytosol] ⇌ Retina_ala_L [cytosol] + Retina_leu_L [extracellular space] | several | - | SLC7A5 | -
Retina_r1566 | Retina_ala_L [extracellular space] + Retina_pro_L [cytosol] ⇌ Retina_ala_L [cytosol] + Retina_pro_L [extracellular space] | several | - | SLC7A5 | -
Retina_r1567 | Retina_ala_L [extracellular space] + Retina_asn_L [cytosol] ⇌ Retina_ala_L [cytosol] + Retina_asn_L [extracellular space] | several | - | SLC7A5 | -
Retina_r1568 | Retina_ala_L [extracellular space] + Retina_val_L [cytosol] ⇌ Retina_ala_L [cytosol] + Retina_val_L [extracellular space] | several | - | SLC7A5 | -
Retina_r1569 | Retina_ala_L [extracellular space] + Retina_thr_L [cytosol] ⇌ Retina_ala_L [cytosol] + Retina_thr_L [extracellular space] | several | - | SLC7A5 | -
Retina_r1570 | Retina_ala_L [extracellular space] + Retina_hom_L [cytosol] ⇌ Retina_ala_L [cytosol] + Retina_hom_L [extracellular space] | several | - | SLC7A5 | -
Retina_r1571 | Retina_ala_L [extracellular space] + Retina_ile_L [cytosol] ⇌ Retina_ala_L [cytosol] + Retina_ile_L [extracellular space] | several | - | SLC7A5 | -
Retina_ALAPAT4te | Retina_ala_L [extracellular space] ⇌ Retina_ala_L [cytosol] | several | - | SLC36A4 | -
Retina_r1557 | Retina_gly [extracellular space] + Retina_ile_L [cytosol] ⇌ Retina_gly [cytosol] + Retina_ile_L [extracellular space] | several | - | SLC7A5 | -
Retina_r1546 | Retina_gly [extracellular space] + Retina_met_L [cytosol] ⇌ Retina_gly [cytosol] + Retina_met_L [extracellular space] | several | - | SLC7A5 | -
Retina_r1547 | Retina_gly [extracellular space] + Retina_trp_L [cytosol] ⇌ Retina_gly [cytosol] + Retina_trp_L [extracellular space] | several | - | SLC7A5 | -
Retina_r1548 | Retina_gly [extracellular space] + Retina_phe_L [cytosol] ⇌ Retina_gly [cytosol] + Retina_phe_L [extracellular space] | several | - | SLC7A5 | -
Retina_r1549 | Retina_gly [extracellular space] + Retina_tyr_L [cytosol] ⇌ Retina_gly [cytosol] + Retina_tyr_L [extracellular space] | several | - | SLC7A5 | -
Retina_r1551 | Retina_gly [extracellular space] + Retina_leu_L [cytosol] ⇌ Retina_gly [cytosol] + Retina_leu_L [extracellular space] | several | - | SLC7A5 | -
Retina_r1552 | Retina_gly [extracellular space] + Retina_pro_L [cytosol] ⇌ Retina_gly [cytosol] + Retina_pro_L [extracellular space] | several | - | SLC7A5 | -
Retina_r1553 | Retina_asn_L [cytosol] + Retina_gly [extracellular space] ⇌ Retina_asn_L [extracellular space] + Retina_gly [cytosol] | several | - | SLC7A5 | -
Retina_r1580 | Retina_asn_L [cytosol] + Retina_gln_L [extracellular space] ⇌ Retina_asn_L [extracellular space] + Retina_gln_L [cytosol] | several | - | SLC7A5 | -
Retina_r1592 | Retina_asn_L [cytosol] + Retina_ser_L [extracellular space] ⇌ Retina_asn_L [extracellular space] + Retina_ser_L [cytosol] | several | - | SLC7A5 | -
Retina_r1603 | Retina_asn_L [cytosol] + Retina_met_L [extracellular space] ⇌ Retina_asn_L [extracellular space] + Retina_met_L [cytosol] | several | - | SLC7A5 | -
Retina_r1613 | Retina_asn_L [cytosol] + Retina_trp_L [extracellular space] ⇌ Retina_asn_L [extracellular space] + Retina_trp_L [cytosol] | several | - | SLC7A5 | -
Retina_r1622 | Retina_asn_L [cytosol] + Retina_phe_L [extracellular space] ⇌ Retina_asn_L [extracellular space] + Retina_phe_L [cytosol] | several | - | SLC7A5 | -
Retina_r1630 | Retina_asn_L [cytosol] + Retina_tyr_L [extracellular space] ⇌ Retina_asn_L [extracellular space] + Retina_tyr_L [cytosol] | several | - | SLC7A5 | -
Retina_r1637 | Retina_asn_L [cytosol] + Retina_cys_L [extracellular space] ⇌ Retina_asn_L [extracellular space] + Retina_cys_L [cytosol] | several | - | SLC7A5 | -
Retina_r1643 | Retina_asn_L [cytosol] + Retina_leu_L [extracellular space] ⇌ Retina_asn_L [extracellular space] + Retina_leu_L [cytosol] | several | - | SLC7A5 | -
Retina_r1648 | Retina_asn_L [cytosol] + Retina_pro_L [extracellular space] ⇌ Retina_asn_L [extracellular space] + Retina_pro_L [cytosol] | several | - | SLC7A5 | -
Retina_r1653 | Retina_asn_L [extracellular space] + Retina_val_L [cytosol] ⇌ Retina_asn_L [cytosol] + Retina_val_L [extracellular space] | several | - | SLC7A5 | -
Retina_ASNtm | Retina_asn_L [cytosol] → Retina_asn_L [mitochondrion] | several | - | - | -
Retina_r1654 | Retina_asn_L [extracellular space] + Retina_thr_L [cytosol] ⇌ Retina_asn_L [cytosol] + Retina_thr_L [extracellular space] | several | - | SLC7A5 | -
Retina_r1655 | Retina_asn_L [extracellular space] + Retina_hom_L [cytosol] ⇌ Retina_asn_L [cytosol] + Retina_hom_L [extracellular space] | several | - | SLC7A5 | -
Retina_r1656 | Retina_asn_L [extracellular space] + Retina_ile_L [cytosol] ⇌ Retina_asn_L [cytosol] + Retina_ile_L [extracellular space] | several | - | SLC7A5 | -
Retina_r2532 | Retina_asn_L [extracellular space] ⇌ Retina_asn_L [cytosol] | several | - | SLC43A1 | -
Retina_r1584 | Retina_gln_L [extracellular space] + Retina_ile_L [cytosol] ⇌ Retina_gln_L [cytosol] + Retina_ile_L [extracellular space] | several | - | SLC7A5 | -
Retina_r1573 | Retina_gln_L [extracellular space] + Retina_met_L [cytosol] ⇌ Retina_gln_L [cytosol] + Retina_met_L [extracellular space] | several | - | SLC7A5 | -
Retina_r1574 | Retina_gln_L [extracellular space] + Retina_trp_L [cytosol] ⇌ Retina_gln_L [cytosol] + Retina_trp_L [extracellular space] | several | - | SLC7A5 | -
Retina_r1575 | Retina_gln_L [extracellular space] + Retina_phe_L [cytosol] ⇌ Retina_gln_L [cytosol] + Retina_phe_L [extracellular space] | several | - | SLC7A5 | -
Retina_r1576 | Retina_gln_L [extracellular space] + Retina_tyr_L [cytosol] ⇌ Retina_gln_L [cytosol] + Retina_tyr_L [extracellular space] | several | - | SLC7A5 | -
Retina_r1578 | Retina_gln_L [extracellular space] + Retina_leu_L [cytosol] ⇌ Retina_gln_L [cytosol] + Retina_leu_L [extracellular space] | several | - | SLC7A5 | -
Retina_r1579 | Retina_gln_L [extracellular space] + Retina_pro_L [cytosol] ⇌ Retina_gln_L [cytosol] + Retina_pro_L [extracellular space] | several | - | SLC7A5 | -
Retina_r1581 | Retina_gln_L [extracellular space] + Retina_val_L [cytosol] ⇌ Retina_gln_L [cytosol] + Retina_val_L [extracellular space] | several | - | SLC7A5 | -
Retina_r1583 | Retina_gln_L [extracellular space] + Retina_hom_L [cytosol] ⇌ Retina_gln_L [cytosol] + Retina_hom_L [extracellular space] | several | - | SLC7A5 | -
Retina_r2525 | Retina_gln_L [extracellular space] ⇌ Retina_gln_L [cytosol] | several | - | SLC43A1 | -
Retina_r1556 | Retina_gly [extracellular space] + Retina_hom_L [cytosol] ⇌ Retina_gly [cytosol] + Retina_hom_L [extracellular space] | several | - | SLC7A5 | -
Retina_r1554 | Retina_gly [extracellular space] + Retina_val_L [cytosol] ⇌ Retina_gly [cytosol] + Retina_val_L [extracellular space] | several | - | SLC7A5 | -
Retina_r1593 | Retina_ser_L [extracellular space] + Retina_val_L [cytosol] ⇌ Retina_ser_L [cytosol] + Retina_val_L [extracellular space] | several | - | SLC7A5 | -
Retina_r1435 | Retina_ser_L [cytosol] → Retina_ser_L [mitochondrion] | several | - | - | -
Retina_r1585 | Retina_ser_L [extracellular space] + Retina_met_L [cytosol] ⇌ Retina_ser_L [cytosol] + Retina_met_L [extracellular space] | several | - | SLC7A5 | -
Retina_METLEUex | Retina_leu_L [cytosol] + Retina_met_L [extracellular space] → Retina_met_L [cytosol] + Retina_leu_L [extracellular space] | several | - | SLC3A2 and SLC7A5 | -
Retina_r1590 | Retina_ser_L [extracellular space] + Retina_leu_L [cytosol] ⇌ Retina_ser_L [cytosol] + Retina_leu_L [extracellular space] | several | - | SLC7A5 | -
Retina_r1611 | Retina_leu_L [cytosol] + Retina_trp_L [extracellular space] ⇌ Retina_leu_L [extracellular space] + Retina_trp_L [cytosol] | several | - | SLC7A5 | -
Retina_r1620 | Retina_leu_L [cytosol] + Retina_phe_L [extracellular space] ⇌ Retina_leu_L [extracellular space] + Retina_phe_L [cytosol] | several | - | SLC7A5 | -
Retina_r1628 | Retina_leu_L [cytosol] + Retina_tyr_L [extracellular space] ⇌ Retina_tyr_L [cytosol] + Retina_leu_L [extracellular space] | several | - | SLC7A5 | -

Subsystem: Transport